AGORA2 Escherichia coli KTE232: genome-scale metabolic model of Escherichia coli KTE232 (version 2.01)
AGORA2 reconstructs the metabolism of human-associated microbes: drafts from KBase/ModelSEED refined with the DEMETER pipeline (Heinken et al. 2023, PMID 36658342).

The model has 3623 reactions, 3158 metabolites and 1391 genes. Metabolites by compartment: cytosol 2028, extracellular space 565, periplasm 565.

Subsystems (reactions, genes):
- Transport, periplasmatic: 1162, 0
- Exchange/demand reaction: 585, 112
- Glycerophospholipid metabolism: 197, 71
- Drug metabolism: 184, 3
- Fatty acid synthesis: 133, 13
- Nucleotide interconversion: 85, 74
- Arginine and proline metabolism: 44, 64
- Cell wall biosynthesis: 39, 37
- Xenobiotics metabolism: 39, 42
- Reactions with no subsystem: 39, 18
- Glycolysis/gluconeogenesis: 38, 66
- Phenylalanine metabolism: 34, 45
- Pyruvate metabolism: 33, 66
- Valine, leucine, and isoleucine metabolism: 31, 36
- Methionine and cysteine metabolism: 31, 41
- Lipopolysaccharide biosynthesis: 30, 28
- Pentose and glucuronate interconversions: 29, 49
- Folate metabolism: 29, 32
- Ubiquinone and other terpenoid-quinone biosynthesis: 28, 18
- Pentose phosphate pathway: 27, 36
- Fructose and mannose metabolism: 27, 50
- Starch and sucrose metabolism: 27, 33
- Citric acid cycle: 26, 39
- Glycine, serine, alanine, and threonine metabolism: 23, 37
- Flavonoid, isoflavonoid, and polyphenol metabolism: 23, 20
- Pyrimidine synthesis: 23, 22
- Lysine metabolism: 22, 24
- Glyoxylate and dicarboxylate metabolism: 21, 46
- Fatty acid oxidation: 21, 22
- Vitamin B12 metabolism: 20, 13
- NAD metabolism: 20, 27
- Terpenoid backbone biosynthesis: 20, 16
- Tyrosine metabolism: 19, 28
- Biotin metabolism: 19, 13
- Propanoate metabolism: 18, 32
- Tryptophan metabolism: 18, 28
- Aminosugar metabolism: 18, 32
- Peptide metabolism: 18, 10
- Purine catabolism: 17, 25
- Pyrimidine catabolism: 16, 18
- Miscellaneous: 16, 28
- Vitamin B2 metabolism: 16, 20
- Histidine metabolism: 16, 18
- Vitamin B6 metabolism: 15, 20
- Thiamine metabolism: 15, 23
- Galactose metabolism: 15, 22
- CoA synthesis: 13, 11
- Sulfur metabolism: 13, 21
- Purine synthesis: 13, 14
- Sphingolipid metabolism: 13, 7
- Glutathione metabolism: 12, 24
- Glutamate metabolism: 12, 21
- Alanine and aspartate metabolism: 12, 18
- Inositol phosphate metabolism: 11, 10
- Butanoate metabolism: 9, 10
- Urea cycle: 9, 19
- Heme synthesis: 9, 10
- Ascorbate and aldarate metabolism: 8, 11
- Beta-alanine metabolism: 8, 17
- Aminobenzoate degradation: 7, 8
- Plant polysaccharide degradation: 7, 6
- N-glycan degradation: 7, 6
- Nitrogen metabolism: 7, 5
- Bile acid metabolism: 6, 2
- Nucleotide sugar metabolism: 6, 11
- Others: 6, 8
- Vitamin A metabolism: 6, 10
- Methane metabolism: 5, 6
- O-glycan degradation: 5, 2
- Unassigned: 5, 8
- Toluene degradation: 4, 4
- Nucleotide salvage pathway: 4, 6
- Phenylpropanoid biosynthesis: 4, 2
- Cholesterol metabolism: 4, 3
- Squalene and cholesterol synthesis: 4, 6
- Geraniol degradation: 4, 8
- Fluorobenzoate degradation: 3, 1
- Benzoate degradation: 3, 2
- Steroid metabolism: 3, 5
- Tetrahydrobiopterin metabolism: 3, 2
- Primary amine metabolism: 3, 4
- Fatty acid biosynthesis: 3, 2
- ROS detoxification: 3, 10
- Zeatin biosynthesis: 2, 2
- Atrazine degradation: 2, 2
- Oxidative phosphorylation: 2, 3
- Biosynthesis of siderophore group nonribosomal peptides: 2, 4
- Polyketide sugar unit biosynthesis: 2, 1
- Diterpenoid biosynthesis: 2, 1
- tRNA Charging: 2, 3
- Bile acid synthesis: 2, 8
- Taurine and hypotaurine metabolism: 2, 6
- Histone phosphorylation: 2, 5
- Limonene and pinene degradation: 2, 2
- Naphthalene degradation: 2, 4
- CoA catabolism: 2, 3
- Isoquinoline alkaloid biosynthesis: 2, 2
- Selenoamino acid metabolism: 2, 5
- Xylene degradation: 1, 1
- Carbon fixation pathways in prokaryotes: 1, 4
- Glycine, serine and threonine metabolism: 1, 1
- Transport, extracellular: 1, 0
- C5-branched dibasic acid metabolism: 1, 2
- Nicotine degradation: 1, 1
- Heparan sulfate degradation: 1, 2
- Glycosphingolipid metabolism: 1, 1
- Arachidonic acid metabolism: 1, 2
- D-Arginine and D-ornithine metabolism: 1, 2
- Cyanoamino acid metabolism: 1, 3
- Lipoate metabolism: 1, 2
- Carbon fixation in photosynthetic organisms: 1, 1